Path2Models BMID000000141393: Glutathione metabolism
Organism: Acidobacterium capsulatum (strain ATCC 51196 / DSM 11244 / JCM 7670)
6 reactions and 13 genes.
The model assigns no subsystems; reactions are grouped by the KEGG pathway of their KEGG reaction, so a group may be only a fragment of its pathway. Arrows are two-way because the pipeline did not curate directions.

reaction | equation | compartment | EC | gene rule | PMID
6-phospho-D-gluconate:NADP+ 2-oxidoreductase (decarboxylating) | CO(2) + D-ribulose 5-phosphate(2-) + NADPH <=> 6-phosphonatooxy-D-gluconate + NADP(+) | intracellular | 1.1.1.-, 1.1.1.44 | ACP_2279 or MetaCyc_GKF4_2231_MONOMER or MetaCyc_GKF4_1446_MONOMER | -
D-glucose-6-phosphate:NADP+ 1-oxidoreductase | H(+) + 6-O-phosphono-D-glucono-1,5-lactone + NADPH <=> NADP(+) + beta-D-glucose 6-phosphate(2-) | intracellular | 1.1.1.49 | ACP_0572 or ACP_2280 or MetaCyc_GKF4_562_MONOMER or MetaCyc_GKF4_2232_MONOMER | -
Isocitrate:NADP+ oxidoreductase (decarboxylating) | CO(2) + 2-oxoglutarate + NADPH <=> NADP(+) + isocitrate(3-) | intracellular | 1.1.1.42 | ACP_0089 or ACP_0990 or ACP_1462 | -
glutathione:NADP+ oxidoreductase | H(+) + glutathione disulfide(2-) + NADPH <=> NADP(+) + 2 glutathione | intracellular | 1.6.4.2, 1.8.1.7 | ACP_1229 | -
R04951 | H2O + R-S-Cysteinylglycine <=> S-alkyl-L-cysteine + glycine | intracellular | 3.4.11.1, 3.4.11.2, 3.4.11.23, 3.4.13.- | ACP_2284 or ACP_2959 | -
L-cysteinylglycine dipeptidase | H2O + L-cysteinylglycine <=> glycine + L-cysteine zwitterion | intracellular | 3.4.11.1, 3.4.11.2, 3.4.11.23, 3.4.13.-, 3.4.13.18, 3.4.13.3 | ACP_2284 or ACP_2959 | -

Genes: ACP_2279, MetaCyc_GKF4_2231_MONOMER, MetaCyc_GKF4_1446_MONOMER, ACP_0572, ACP_2280, MetaCyc_GKF4_562_MONOMER, MetaCyc_GKF4_2232_MONOMER, ACP_2284, ACP_2959, ACP_0089, ACP_0990, ACP_1462, ACP_1229